Vitamin B12 metabolism in Enterococcus faecalis SF1592
Subsystem of AGORA2 Enterococcus faecalis SF1592, a genome-scale metabolic model of Enterococcus faecalis SF1592, version 2.01. It holds 11 reactions and 1 gene.

1. Cobinamide adenyltransferase, EC 2.5.1.17
   ATP + Cobinamide + proton ⇌ Adenosyl cobinamide + triphosphate(5-)  (cytosol)
   MetaNetX MNXR81868

2. Adenosyl cobinamide kinase, EC 2.7.1.156
   Adenosyl cobinamide + ATP → Adenosyl cobinamide phosphate + ADP + proton  (cytosol)
   MetaNetX MNXR81559

3. Adenosyl cobinamide phosphate guanyltransferase, EC 2.7.1.156
   Adenosyl cobinamide phosphate + GTP + proton → Adenosine-GDP-cobinamide + Diphosphate  (cytosol)
   MetaNetX MNXR356

4. Adenosylcobalamin 5-phosphate synthase, EC 3.1.3.73
   Adenosine-GDP-cobinamide + N1-(alpha-D-ribosyl)-5,6-dimethylbenzimidazole → Adenosylcobalamin + GMP + proton  (cytosol)
   MetaNetX MNXR81563

5. Oxygen Independent coproporphyrinogen-III oxidase, EC 1.3.99.22
   2 S-Adenosyl-L-methionine + Coproporphyrinogen III → 2 Carbon dioxide + 2 5-Deoxyadenosine + 2 L-methionine + Protoporphyrinogen IX  (cytosol)
   MetaNetX MNXR1273

6. protoporphyrinogen oxidase (anaerobic), EC 1.3.3.4
   3 Fumarate + Protoporphyrinogen IX → Protoporphyrin + 3 Succinate  (cytosol)
   MetaNetX MNXR69778

7. cob(I)yrinic acid a,c-diamide adenosyltransferase, EC 2.5.1.17
   ATP + Cob(I)yrinate a,c diamide + proton → Adenosyl cobyrinate diamide + triphosphate(5-)  (cytosol)
   Genes: 1158630.3.1554_31.peg
   MetaNetX MNXR82082

8. alpha-ribazole 5-phosphate phosphatase, EC 3.1.3.-
   N1-(5-Phospho-alpha-D-ribosyl)-5,6-dimethylbenzimidazole + Water → hydrogenphosphate + N1-(alpha-D-ribosyl)-5,6-dimethylbenzimidazole  (cytosol)
   MetaNetX MNXR4671

9. uroporphyrinogen methyltransferase, EC 2.1.1.107
   2 S-Adenosyl-L-methionine + Uroporphyrinogen III → 2 S-Adenosyl-L-homocysteine + dihydrosirohydrochlorin + proton  (cytosol)
   MetaNetX MNXR5286

10. sirohydrochlorin dehydrogenase (NAD), EC 1.3.1.76, 2.1.1.107
   dihydrosirohydrochlorin + Nicotinamide adenine dinucleotide → proton + Nicotinamide adenine dinucleotide - reduced + sirohydrochlorin  (cytosol)
   MetaNetX MNXR69898

11. sirohydrochlorin ferrochelatase, EC 2.1.1.107, 1.3.1.76, 4.99.1.4
   Fe2+ + sirohydrochlorin → 3 proton + Siroheme  (cytosol)
   MetaNetX MNXR69900